One subsystem of blankName (saracardoso/Metabolic_Models), a genome-scale metabolic model of Homo sapiens: 11 reactions and 8 genes.

1. MAR01979, EC 1.1.1.145
   NAD+ + pregnenolone → H+ + NADH + pregn-5-ene-3,20-dione  (cytosol)
   Genes: HSD3B1 or HSD3B2
   Evidence: PMID 2243100, 2770297, 1944309, 12832414 Closed in the default model.

2. MAR01980, EC 5.3.3.1
   pregn-5-ene-3,20-dione → progesterone  (cytosol)
   Genes: HSD3B1 or HSD3B2
   Evidence: PMID 2243100, 2770297, 1944309, 12832414 Closed in the default model.

3. MAR01981, EC 1.14.99.9
   H+ + NADPH + O2 + progesterone → 17alpha-hydroxyprogesterone + H2O + NADP+  (cytosol)
   Genes: CYP17A1
   Evidence: PMID 10406467 Closed in the default model.

4. MAR01985, EC 1.14.99.-
   17alpha-hydroxyprogesterone + NADPH + O2 → 4-androstene-3,17-dione + acetate + H2O + NADP+  (cytosol)
   Genes: CYP17A1 or BCO2
   Evidence: PMID 7578007, 10049998, 10049998, 7578007

5. MAR01988, EC 1.14.99.10
   17alpha-hydroxyprogesterone + H+ + NADPH + O2 → 11-deoxycortisol + H2O + NADP+  (cytosol)
   Genes: CYP21A2
   Evidence: PMID 3487786, 3038528 Closed in the default model.

6. MAR01987, EC 1.14.99.-
   17alpha-hydroxyprogesterone + NADPH + O2 → 4-androstene-3,17-dione + acetate + H2O + NADP+  (endoplasmic reticulum)
   Genes: CYP17A1 or BCO2
   Evidence: PMID 7578007, 10049998, 10049998, 7578007 Closed in the default model.

7. MAR01995, EC 1.14.15.4
   11-deoxycortisol + H+ + NADPH + O2 → cortisol + H2O + NADP+  (mitochondria)
   Genes: CYP11B1 or CYP11B2
   Evidence: PMID 2592361, 1741400, 9536209 Closed in the default model.

8. MAR02000, EC 1.14.15.4, 1.14.99.-
   cortisol + H+ + 2 NADPH + O2 → 11beta-hydroxyandrost-4-ene-3,17-dione + acetate + 2 H2O + 2 NADP+  (mitochondria)
   Genes: CYP17A1 or CYP11B1 or CYP11B2 or BCO2
   Evidence: PMID 10049998

9. MAR01996, EC 1.1.1.146
   cortisol + NADP+ → cortisone + H+ + NADPH  (cytosol)
   Genes: HSD11B1
   Evidence: PMID 1885595

10. MAR01999, EC 1.14.15.4, 1.14.99.9
   cortisol + H+ + 2 NADPH + O2 → 11beta-hydroxyandrost-4-ene-3,17-dione + acetate + 2 H2O + 2 NADP+  (cytosol)
   Genes: CYP17A1 or CYP11B1 or CYP11B2 or BCO2
   Evidence: PMID 10049998

11. MAR02001, EC 1.14.15.4, 1.14.99.-
   cortisol + H+ + 2 NADPH + O2 → 11beta-hydroxyandrost-4-ene-3,17-dione + acetate + 2 H2O + 2 NADP+  (endoplasmic reticulum)
   Genes: CYP17A1 or CYP11B1 or CYP11B2 or BCO2
   Evidence: PMID 10049998 Closed in the default model.

Genes: HSD3B1, HSD3B2, CYP17A1, BCO2, CYP21A2, CYP11B1, CYP11B2, HSD11B1

Subsystem: Glucocorticoid biosynthesis